Pathway: Degradation of aromatic compounds - Sphingopyxis fribergensis
KEGG pathway sphk01220
Organism: Sphingopyxis fribergensis (Prokaryotes > Bacteria > Alphaproteobacteria > Sphingopyxis)
Projected from a reference pathway through KEGG orthologs, so not all of it need apply to this organism.
Class: Pathway map

[Trans-cinnamate degradation, trans-cinnamate => acetyl-CoA (module M00545, partly present)]
1) trans-Cinnamate => cis-3-(3-Carboxyethenyl)-3,5-cyclohexadiene-1,2-diol. trans-Cinnamate + Oxygen + NADH + H+ <=> cis-3-(3-Carboxyethenyl)-3,5-cyclohexadiene-1,2-diol + NAD+ (R06783, EC 1.14.12.19). Catalysed by 3-phenylpropionate/trans-cinnamate dioxygenase ferredoxin reductase component: fdr1 (SKP52_00905), fdr2 (SKP52_15405), SKP52_24505.
2) cis-3-(3-Carboxyethenyl)-3,5-cyclohexadiene-1,2-diol => trans-2,3-Dihydroxycinnamate. Reaction R06785. No gene is listed for this step.
3) From the substrate of step 1: trans-Cinnamate => trans-3-Hydroxycinnamate. Reaction R06781. No gene is listed for this step.
4) trans-3-Hydroxycinnamate => trans-2,3-Dihydroxycinnamate. trans-3-Hydroxycinnamate + Oxygen + NADH + H+ <=> trans-2,3-Dihydroxycinnamate + H2O + NAD+ (R06787, EC 1.14.13.127). Catalysed by 3-(3-hydroxy-phenyl)propionate hydroxylase: SKP52_13040.
5) trans-2,3-Dihydroxycinnamate => 2-Hydroxy-6-ketononatrienedioate. Reaction R06788. No gene is listed for this step.
6) 2-Hydroxy-6-ketononatrienedioate => 2-Hydroxy-2,4-pentadienoate. Reaction R06789. No gene is listed for this step.
7) 2-Hydroxy-2,4-pentadienoate => 4-Hydroxy-2-oxopentanoate. 2-Hydroxy-2,4-pentadienoate + H2O <=> 4-Hydroxy-2-oxopentanoate (R02601, EC 4.2.1.80). Catalysed by 2-keto-4-pentenoate hydratase: mhpD (SKP52_00925), SKP52_04210, SKP52_19500.
8) 4-Hydroxy-2-oxopentanoate => Acetaldehyde. Acetaldehyde + Pyruvate <=> 4-Hydroxy-2-oxopentanoate (R00750, EC 4.1.3.39). Catalysed by 4-hydroxy 2-oxovalerate aldolase: SKP52_00935.
9) Acetaldehyde => Acetyl-CoA. Acetaldehyde + CoA + NAD+ <=> Acetyl-CoA + NADH + H+ (R00228, EC 1.2.1.10). Catalysed by acetaldehyde dehydrogenase: SKP52_00930.

[Further reactions]
  2-Hydroxymuconate <=> gamma-Oxalocrotonate (R03966, EC 5.3.2.6). Catalysed by 4-oxalocrotonate tautomerase: SKP52_01155, SKP52_19160.
  2-Hydroxy-5-methyl-cis,cis-muconate <=> 2-Oxo-5-methyl-cis-muconate (R05389, EC 5.3.2.6). Catalysed by 4-oxalocrotonate tautomerase: SKP52_01155, SKP52_19160.
  4-Methylbenzyl alcohol => p-Tolualdehyde. 4-Methylbenzyl alcohol + NAD+ <=> p-Tolualdehyde + NADH + H+ (R05282, EC 1.1.1.90). Catalysed by aryl-alcohol dehydrogenase: xylB (SKP52_00965).
  2-Methylbenzyl alcohol => 2-Methylbenzaldehyde. 2-Methylbenzyl alcohol + NAD+ <=> 2-Methylbenzaldehyde + NADH + H+ (R05348, EC 1.1.1.90). Catalysed by aryl-alcohol dehydrogenase: xylB.
  3-Methylbenzyl alcohol => 3-Methylbenzaldehyde. 3-Methylbenzyl alcohol + NAD+ <=> 3-Methylbenzaldehyde + NADH + H+ (R05347, EC 1.1.1.90). Catalysed by aryl-alcohol dehydrogenase: xylB.
  Benzyl alcohol => Benzaldehyde. Benzyl alcohol + NAD+ <=> Benzaldehyde + NADH + H+ (R01763, EC 1.1.1.90). Catalysed by aryl-alcohol dehydrogenase: xylB.
  2-Carboxy-2,5-dihydro-5-oxofuran-2-acetate => 2-Oxo-2,3-dihydrofuran-5-acetate. 2-Carboxy-2,5-dihydro-5-oxofuran-2-acetate <=> 2-Oxo-2,3-dihydrofuran-5-acetate + CO2 (R03470, EC 4.1.1.44). Catalysed by 4-carboxymuconolactone decarboxylase: SKP52_01170, SKP52_03115.
  epsilon-Caprolactone => 6-Hydroxyhexanoic acid. epsilon-Caprolactone + H2O <=> 6-Hydroxyhexanoic acid (R03751, EC 3.1.1.17, 3.1.1.83). Catalysed by gluconolactonase: SKP52_06135, SKP52_17310; epsilon-lactone hydrolase: SKP52_11950.
  Ethylbenzene => cis-1,2-Dihydro-3-ethylcatechol. Ethylbenzene + Oxygen + NADH + H+ <=> cis-1,2-Dihydro-3-ethylcatechol + NAD+ (R05440, EC 1.14.12.-). Catalysed by ethylbenzene dioxygenase subunit alpha: SKP52_00880; ethylbenzene dioxygenase subunit beta: SKP52_00885.
  2-Chloromaleylacetate => 2-Maleylacetate. 2-Chloromaleylacetate + NADH <=> 2-Maleylacetate + NAD+ + Cl- (R05355, EC 1.3.1.32). Catalysed by maleylacetate reductase: tftE (SKP52_13010), SKP52_13185.
  (4R,7R)-4-Isopropenyl-7-methyl-2-oxo-oxepanone => (3R)-6-Hydroxy-3-isopropenyl-heptanoate. (4R,7R)-4-Isopropenyl-7-methyl-2-oxo-oxepanone + H2O <=> (3R)-6-Hydroxy-3-isopropenyl-heptanoate (R06390, EC 3.1.1.83). Catalysed by epsilon-lactone hydrolase: SKP52_11950.
  3-(3-Hydroxyphenyl)propanoic acid => 3-(2,3-Dihydroxyphenyl)propanoate. 3-(3-Hydroxyphenyl)propanoic acid + Oxygen + NADH + H+ <=> 3-(2,3-Dihydroxyphenyl)propanoate + H2O + NAD+ (R06786, EC 1.14.13.127). Catalysed by 3-(3-hydroxy-phenyl)propionate hydroxylase: SKP52_13040.
  Phenylpropanoate => cis-3-(Carboxy-ethyl)-3,5-cyclo-hexadiene-1,2-diol. Phenylpropanoate + Oxygen + NADH + H+ <=> cis-3-(Carboxy-ethyl)-3,5-cyclo-hexadiene-1,2-diol + NAD+ (R06782, EC 1.14.12.19). Catalysed by 3-phenylpropionate/trans-cinnamate dioxygenase ferredoxin reductase component: fdr1, fdr2, SKP52_24505.
  1-Hydroxymethylnaphthalene => 1-Naphthaldehyde. 1-Hydroxymethylnaphthalene + NAD+ <=> 1-Naphthaldehyde + NADH + H+ (R06917, EC 1.1.1.1). Catalysed by S-(hydroxymethyl)glutathione dehydrogenase / alcohol dehydrogenase: adhI (SKP52_16420), SKP52_19400; alcohol dehydrogenase, propanol-preferring: SKP52_01110, SKP52_22590.
  (2-Naphthyl)methanol => 2-Naphthaldehyde. (2-Naphthyl)methanol + NAD+ <=> 2-Naphthaldehyde + NADH + H+ (R06927, EC 1.1.1.1). Catalysed by S-(hydroxymethyl)glutathione dehydrogenase / alcohol dehydrogenase: adhI, SKP52_19400; alcohol dehydrogenase, propanol-preferring: SKP52_01110, SKP52_22590.
  2-Bromomaleylacetate => 2-Maleylacetate. 2-Bromomaleylacetate + NADH + H+ <=> 2-Maleylacetate + NAD+ + Bromide (R07781, EC 1.3.1.32). Catalysed by maleylacetate reductase: tftE, SKP52_13185.
